SRR9220527.asm1 (Gibbons-Lab/2021_microbiome_course_data): Alanine and Aspartate Metabolism
Organism: an organism or community that the file does not name
9 reactions and 12 genes.
The model file names no subsystems; reactions are grouped by the subsystem or pathway that their identifiers have in BiGG, VMH, KEGG or MetaCyc, so a group may be only a fragment of its pathway.

- L-Alanine <=> D-Alanine in the cytosol. Alanine racemase (EC 5.1.1.1), encoded by k141_33_57 or k141_50_125.
- 2-Oxoglutarate + L-Alanine <=> L-Glutamate + Pyruvate in the cytosol. L-alanine transaminase (EC 2.6.1.2), encoded by k141_0_51 or k141_2_20 or k141_42_20 or k141_43_4.
- 2-Oxoglutarate + L-Aspartate <=> L-Glutamate + Oxaloacetate in the cytosol. Aspartate transaminase (EC 2.6.1.1), encoded by k141_0_51 or k141_2_20 or k141_42_108 or k141_43_4.
- L-Asparagine + H2O => L-Aspartate + Ammonium in the periplasm. L-asparaginase (EC 3.5.1.1, 3.5.1.38, 3.5.5.4), encoded by k141_31_5.
- D-Aspartate <=> L-Aspartate in the cytosol. Aspartate racemase (EC 5.1.1.13), encoded by k141_4_6.
- L-Aspartate + ATP + L-Glutamine + H2O => AMP + L-Asparagine + L-Glutamate + H+ + Diphosphate in the cytosol. Asparagine synthase (glutamine-hydrolysing) (EC 6.3.5.4), encoded by k141_27_95 or k141_42_106.
- L-Asparagine + H2O => L-Aspartate + Ammonium in the cytosol. L-asparaginase (EC 3.5.1.1, 3.5.1.38, 3.5.5.4), encoded by k141_27_95 or k141_31_5 or k141_42_106.
- L-Aspartate + ATP + Ammonium => AMP + L-Asparagine + H+ + Diphosphate in the cytosol. Asparagine synthetase (EC 6.3.1.1, 6.3.5.4), encoded by k141_27_95 or k141_31_5.
- L-Aspartate + H2O + O2 => Hydrogen peroxide + Ammonium + Oxaloacetate in the cytosol. L-aspartate oxidase (EC 1.4.3.16, 1.4.3.2), encoded by k141_17_84.